One subsystem of AGORA2 Escherichia coli KTE174, a genome-scale metabolic model of Escherichia coli KTE174, version 2.01: 5 reactions and 6 genes.

1. 6-phospho-3-hexuloisomerase, EC 5.3.1.27
   D-arabino-6-Phospho-hex-3-ulose <=> D-Fructose 6-phosphate  (cytosol)
   Genes: WP_000339041.1 or (WP_001149592.1 or WKQ_RS04150)

2. alpha,beta-Dihydroxyethyl-TPP:formaldehyde glycolaldehydetransferase
   alpha,beta-Dihydroxyethyl-ThDP + formaldehyde <=> glycerone + H+ + Thiamine diphosphate  (cytosol)
   Genes: WP_000006816.1

3. D-Xylulose-5-phosphate:formaldehyde glycolaldehydetransferase
   formaldehyde + D-xylulose 5-phosphate(2-) <=> glycerone + Glyceraldehyde 3-phosphate  (cytosol)
   Genes: WP_000006816.1

4. formaldehyde dehydrogenase, EC 1.1.1, 1.1.1.284
   hydroxymethylglutathione + NAD+ <=> S-formylglutathionate(1-) + H+ + NADH  (cytosol)
   Genes: WKQ_RS20610 or WP_000842109.1

5. S-(hydroxymethyl)glutathione:NADP+ oxidoreductase, EC 1.1.1.284
   S-(hydroxymethyl)glutathione(1-) + NADP+ <=> S-formylglutathionate(1-) + H+ + NADPH  (cytosol)
   Genes: WKQ_RS20610 or WP_000842109.1

Subsystem: Methane metabolism